Inorganic Ion Transport and Metabolism in Bacteroides ovatus
Subsystem of Bacteroides_ovatus_MODEL (pavan-kumar-s/community_modelling), a genome-scale metabolic model of Bacteroides ovatus. It holds 9 reactions and 16 genes.
The model file names no subsystems; reactions are grouped by the subsystem or pathway that their identifiers have in BiGG, VMH, KEGG or MetaCyc, so a group may be only a fragment of its pathway.

reaction | equation | compartment | EC | gene rule | PMID
rxn05145_c0: phosphate-transporting ATPase | H2O [cytosol] + ATP [cytosol] + Phosphate [extracellular space] -> ADP [cytosol] + 2 Phosphate [cytosol] + H+ [cytosol] | several | 7.3.2.1, 3.6.3.27 | Bacteroides_ovatus.CDS.4155 or Bacteroides_ovatus.CDS.4156 or Bacteroides_ovatus.CDS.4158 or (Bacteroides_ovatus.CDS.4372 and Bacteroides_ovatus.CDS.5230 and Bacteroides_ovatus.CDS.2173 and Bacteroides_ovatus.CDS.4371 and Bacteroides_ovatus.CDS.885) or Bacteroides_ovatus.CDS.4157 | -
rxn05528_c0: Copper-transporting ATPase | H2O [cytosol] + ATP [cytosol] + Cu2+ [cytosol] -> ADP [cytosol] + Phosphate [cytosol] + Cu2+ [extracellular space] + H+ [cytosol] | several | 3.6.3.-, 3.6.3.4 | Bacteroides_ovatus.CDS.4918 and Bacteroides_ovatus.CDS.3173 | -
rxn05516_c0: Cadmium-translocating P-type ATPase | H2O [cytosol] + ATP [cytosol] + Cd2+ [cytosol] -> ADP [cytosol] + Phosphate [cytosol] + H+ [cytosol] + Cd2+ [extracellular space] | several | 3.6.3.46, 3.6.3.3 | Bacteroides_ovatus.CDS.4918 and Bacteroides_ovatus.CDS.3173 | -
rxn05595_c0: potassium irreversible transport via proton symporter | H+ [extracellular space] + K+ [extracellular space] <-> H+ [cytosol] + K+ [cytosol] | several | 2.A.37.-.- | Bacteroides_ovatus.CDS.1460 or (Bacteroides_ovatus.CDS.1974 and Bacteroides_ovatus.CDS.1459) | -
rxn08241_c0: cobalt (Co+2) transport via diffusion (extracellular to periplasm) | Co2+ [cytosol] <-> Co2+ [extracellular space] | several | - | Bacteroides_ovatus.CDS.1772 | -
rxn08715_c0: Mercury (Hg+2) ABC transporter (periplasm) | H2O [cytosol] + ATP [cytosol] + Hg2+ [cytosol] -> ADP [cytosol] + Phosphate [cytosol] + H+ [cytosol] + Hg2+ [extracellular space] | several | - | Bacteroides_ovatus.CDS.4918 and Bacteroides_ovatus.CDS.3173 | -
rxn08233_c0: Chloride/proton antiport | H+ [cytosol] + 2 Cl- [extracellular space] <-> H+ [extracellular space] + 2 Cl- [cytosol] | several | - | Bacteroides_ovatus.CDS.1825 | -
rxn08502_e0: enterobactin Fe(III) binding (spontaneous) | Enterobactin + fe3 -> Fe-enterochlin | extracellular space | - | - | -
rxn05514_c0: calcium transport in/out via proton antiporter | H+ [cytosol] + Ca2+ [extracellular space] -> Ca2+ [cytosol] + H+ [extracellular space] | several | 2.A.19.-.- | - | -